Pathway: Valine, leucine and isoleucine biosynthesis - Thermococcus sp. 4557
KEGG pathway the00290
Organism: Thermococcus sp. 4557 (Prokaryotes > Archaea > Methanobacteriota > Thermococcus)
Projected from a reference pathway through KEGG orthologs, so not all of it need apply to this organism.
Class: Metabolism > Amino acid metabolism

[Reactions]
  Pyruvate => (S)-2-Acetolactate. (S)-2-Acetolactate + CO2 <=> 2 Pyruvate (R00226, EC 2.2.1.6). Catalysed by acetolactate synthase I/III small subunit: GQS_09155.
  2-Oxobutanoate => (S)-2-Aceto-2-hydroxybutanoate. Pyruvate + 2-Oxobutanoate <=> (S)-2-Aceto-2-hydroxybutanoate + CO2 (R08648, EC 2.2.1.6). Catalysed by acetolactate synthase I/III small subunit: GQS_09155.
  3-Methyl-2-oxobutanoic acid <=> L-Valine. L-Valine + Pyruvate <=> 3-Methyl-2-oxobutanoic acid + L-Alanine (R01215, EC 2.6.1.66). Catalysed by alanine-synthesizing transaminase: GQS_04015.
